A KEGG organism pathway
Organism: Brucella abortus S19 (Prokaryotes > Bacteria > Alphaproteobacteria > Brucella)
The steps and any description are KEGG's general ones. This genome's genes are matched to them by orthology.

Reaction sequence 1
(1) Acetyl-[acyl-carrier protein] + Malonyl-[acyl-carrier protein] => Acetoacetyl-[acp]. Acetyl-[acyl-carrier protein] + Malonyl-[acyl-carrier protein] <=> Acetoacetyl-[acp] + CO2 + Acyl-carrier protein (R04355, EC 2.3.1.179, 2.3.1.41). Catalysed by 3-oxoacyl-[acyl-carrier-protein] synthase I: BAbS19_I20340; 3-oxoacyl-[acyl-carrier-protein] synthase II: BAbS19_I04490, BAbS19_I08130, BAbS19_I08140.
(2) Acetoacetyl-[acp] => (3R)-3-Hydroxybutanoyl-[acyl-carrier protein]. (3R)-3-Hydroxybutanoyl-[acyl-carrier protein] + NADP+ <=> Acetoacetyl-[acp] + NADPH + H+ (R04533, EC 1.1.1.100). Catalysed by 3-oxoacyl-[acyl-carrier protein] reductase: BAbS19_I04470, BAbS19_II00280, BAbS19_II04360, BAbS19_II07650, BAbS19_II09040.
(3) (3R)-3-Hydroxybutanoyl-[acyl-carrier protein] => But-2-enoyl-[acyl-carrier protein]. (3R)-3-Hydroxybutanoyl-[acyl-carrier protein] <=> But-2-enoyl-[acyl-carrier protein] + H2O (R04428, EC 4.2.1.59). Catalysed by 3-hydroxyacyl-[acyl-carrier protein] dehydratase / trans-2-decenoyl-[acyl-carrier protein] isomerase: BAbS19_I20350; 3-hydroxyacyl-[acyl-carrier-protein] dehydratase: BAbS19_I10920.
(4) But-2-enoyl-[acyl-carrier protein] => Butyryl-[acp]. Butyryl-[acp] + NAD+ <=> But-2-enoyl-[acyl-carrier protein] + NADH + H+ (R04429, EC 1.3.1.9). Catalysed by enoyl-[acyl-carrier protein] reductase I: BAbS19_I04130, BAbS19_I20330. Alternatively: Butyryl-[acp] + NADP+ <=> But-2-enoyl-[acyl-carrier protein] + NADPH + H+ (R04430, EC 1.3.1.10). Catalysed by enoyl-[acyl-carrier protein] reductase I: BAbS19_I04130, BAbS19_I20330.
(5) Butyryl-[acp] + Malonyl-[acyl-carrier protein] => 3-Oxohexanoyl-[acp]. Butyryl-[acp] + Malonyl-[acyl-carrier protein] <=> 3-Oxohexanoyl-[acp] + CO2 + Acyl-carrier protein (R04952, EC 2.3.1.179, 2.3.1.41). Catalysed by 3-oxoacyl-[acyl-carrier-protein] synthase I: BAbS19_I20340; 3-oxoacyl-[acyl-carrier-protein] synthase II: BAbS19_I04490, BAbS19_I08130, BAbS19_I08140.
(6) 3-Oxohexanoyl-[acp] => (3R)-3-Hydroxyhexanoyl-[acyl-carrier protein]. (3R)-3-Hydroxyhexanoyl-[acyl-carrier protein] + NADP+ <=> 3-Oxohexanoyl-[acp] + NADPH + H+ (R04953, EC 1.1.1.100). Catalysed by 3-oxoacyl-[acyl-carrier protein] reductase: BAbS19_I04470, BAbS19_II00280, BAbS19_II04360, BAbS19_II07650, BAbS19_II09040.
(7) (3R)-3-Hydroxyhexanoyl-[acyl-carrier protein] => trans-Hex-2-enoyl-[acp]. (3R)-3-Hydroxyhexanoyl-[acyl-carrier protein] <=> trans-Hex-2-enoyl-[acp] + H2O (R04954, EC 4.2.1.59). Catalysed by 3-hydroxyacyl-[acyl-carrier protein] dehydratase / trans-2-decenoyl-[acyl-carrier protein] isomerase: BAbS19_I20350; 3-hydroxyacyl-[acyl-carrier-protein] dehydratase: BAbS19_I10920.
(8) trans-Hex-2-enoyl-[acp] => Hexanoyl-[acp]. Hexanoyl-[acp] + NAD+ <=> trans-Hex-2-enoyl-[acp] + NADH + H+ (R04955, EC 1.3.1.9). Catalysed by enoyl-[acyl-carrier protein] reductase I: BAbS19_I04130, BAbS19_I20330. Alternatively: Hexanoyl-[acp] + NADP+ <=> trans-Hex-2-enoyl-[acp] + NADPH + H+ (R04956, EC 1.3.1.10). Catalysed by enoyl-[acyl-carrier protein] reductase I: BAbS19_I04130, BAbS19_I20330.
(9) Hexanoyl-[acp] + Malonyl-[acyl-carrier protein] => 3-Oxooctanoyl-[acp]. Hexanoyl-[acp] + Malonyl-[acyl-carrier protein] <=> 3-Oxooctanoyl-[acp] + CO2 + Acyl-carrier protein (R04957, EC 2.3.1.179, 2.3.1.41). Catalysed by 3-oxoacyl-[acyl-carrier-protein] synthase I: BAbS19_I20340; 3-oxoacyl-[acyl-carrier-protein] synthase II: BAbS19_I04490, BAbS19_I08130, BAbS19_I08140.
(10) 3-Oxooctanoyl-[acp] => (3R)-3-Hydroxyoctanoyl-[acyl-carrier protein]. (3R)-3-Hydroxyoctanoyl-[acyl-carrier protein] + NADP+ <=> 3-Oxooctanoyl-[acp] + NADPH + H+ (R04536, EC 1.1.1.100). Catalysed by 3-oxoacyl-[acyl-carrier protein] reductase: BAbS19_I04470, BAbS19_II00280, BAbS19_II04360, BAbS19_II07650, BAbS19_II09040.
(11) (3R)-3-Hydroxyoctanoyl-[acyl-carrier protein] => trans-Oct-2-enoyl-[acp]. (3R)-3-Hydroxyoctanoyl-[acyl-carrier protein] <=> trans-Oct-2-enoyl-[acp] + H2O (R04537, EC 4.2.1.59). Catalysed by 3-hydroxyacyl-[acyl-carrier protein] dehydratase / trans-2-decenoyl-[acyl-carrier protein] isomerase: BAbS19_I20350; 3-hydroxyacyl-[acyl-carrier-protein] dehydratase: BAbS19_I10920.
(12) trans-Oct-2-enoyl-[acp] => Octanoyl-[acp]. Octanoyl-[acp] + NAD+ <=> trans-Oct-2-enoyl-[acp] + NADH + H+ (R04958, EC 1.3.1.9). Catalysed by enoyl-[acyl-carrier protein] reductase I: BAbS19_I04130, BAbS19_I20330. Alternatively: Octanoyl-[acp] + NADP+ <=> trans-Oct-2-enoyl-[acp] + NADPH + H+ (R04959, EC 1.3.1.10). Catalysed by enoyl-[acyl-carrier protein] reductase I: BAbS19_I04130, BAbS19_I20330.
(13) Octanoyl-[acp] + Malonyl-[acyl-carrier protein] => 3-Oxodecanoyl-[acp]. Octanoyl-[acp] + Malonyl-[acyl-carrier protein] <=> 3-Oxodecanoyl-[acp] + CO2 + Acyl-carrier protein (R04960, EC 2.3.1.179, 2.3.1.41). Catalysed by 3-oxoacyl-[acyl-carrier-protein] synthase I: BAbS19_I20340; 3-oxoacyl-[acyl-carrier-protein] synthase II: BAbS19_I04490, BAbS19_I08130, BAbS19_I08140.
(14) 3-Oxodecanoyl-[acp] => (3R)-3-Hydroxydecanoyl-[acyl-carrier protein]. (3R)-3-Hydroxydecanoyl-[acyl-carrier protein] + NADP+ <=> 3-Oxodecanoyl-[acp] + NADPH (R04534, EC 1.1.1.100). Catalysed by 3-oxoacyl-[acyl-carrier protein] reductase: BAbS19_I04470, BAbS19_II00280, BAbS19_II04360, BAbS19_II07650, BAbS19_II09040.
(15) (3R)-3-Hydroxydecanoyl-[acyl-carrier protein] => trans-Dec-2-enoyl-[acp]. (3R)-3-Hydroxydecanoyl-[acyl-carrier protein] <=> trans-Dec-2-enoyl-[acp] + H2O (R04535, EC 4.2.1.59). Catalysed by 3-hydroxyacyl-[acyl-carrier protein] dehydratase / trans-2-decenoyl-[acyl-carrier protein] isomerase: BAbS19_I20350; 3-hydroxyacyl-[acyl-carrier-protein] dehydratase: BAbS19_I10920.
(16) trans-Dec-2-enoyl-[acp] => Decanoyl-[acp]. Decanoyl-[acp] + NAD+ <=> trans-Dec-2-enoyl-[acp] + NADH + H+ (R04961, EC 1.3.1.9). Catalysed by enoyl-[acyl-carrier protein] reductase I: BAbS19_I04130, BAbS19_I20330. Alternatively: Decanoyl-[acp] + NADP+ <=> trans-Dec-2-enoyl-[acp] + NADPH + H+ (R04962, EC 1.3.1.10). Catalysed by enoyl-[acyl-carrier protein] reductase I: BAbS19_I04130, BAbS19_I20330.
(17) Decanoyl-[acp] + Malonyl-[acyl-carrier protein] => 3-Oxododecanoyl-[acp]. Decanoyl-[acp] + Malonyl-[acyl-carrier protein] <=> 3-Oxododecanoyl-[acp] + CO2 + Acyl-carrier protein (R04963, EC 2.3.1.179, 2.3.1.41). Catalysed by 3-oxoacyl-[acyl-carrier-protein] synthase I: BAbS19_I20340; 3-oxoacyl-[acyl-carrier-protein] synthase II: BAbS19_I04490, BAbS19_I08130, BAbS19_I08140.
(18) 3-Oxododecanoyl-[acp] => (3R)-3-Hydroxydodecanoyl-[acyl-carrier protein]. (3R)-3-Hydroxydodecanoyl-[acyl-carrier protein] + NADP+ <=> 3-Oxododecanoyl-[acp] + NADPH + H+ (R04964, EC 1.1.1.100). Catalysed by 3-oxoacyl-[acyl-carrier protein] reductase: BAbS19_I04470, BAbS19_II00280, BAbS19_II04360, BAbS19_II07650, BAbS19_II09040.
(19) (3R)-3-Hydroxydodecanoyl-[acyl-carrier protein] => trans-Dodec-2-enoyl-[acp]. (3R)-3-Hydroxydodecanoyl-[acyl-carrier protein] <=> trans-Dodec-2-enoyl-[acp] + H2O (R04965, EC 4.2.1.59). Catalysed by 3-hydroxyacyl-[acyl-carrier protein] dehydratase / trans-2-decenoyl-[acyl-carrier protein] isomerase: BAbS19_I20350; 3-hydroxyacyl-[acyl-carrier-protein] dehydratase: BAbS19_I10920.
(20) trans-Dodec-2-enoyl-[acp] => Dodecanoyl-[acyl-carrier protein]. Dodecanoyl-[acyl-carrier protein] + NAD+ <=> trans-Dodec-2-enoyl-[acp] + NADH + H+ (R04724, EC 1.3.1.9). Catalysed by enoyl-[acyl-carrier protein] reductase I: BAbS19_I04130, BAbS19_I20330. Alternatively: Dodecanoyl-[acyl-carrier protein] + NADP+ <=> trans-Dodec-2-enoyl-[acp] + NADPH + H+ (R04725, EC 1.3.1.10). Catalysed by enoyl-[acyl-carrier protein] reductase I: BAbS19_I04130, BAbS19_I20330.
(21) Dodecanoyl-[acyl-carrier protein] + Malonyl-[acyl-carrier protein] => 3-Oxotetradecanoyl-[acp]. Dodecanoyl-[acyl-carrier protein] + Malonyl-[acyl-carrier protein] <=> 3-Oxotetradecanoyl-[acp] + CO2 + Acyl-carrier protein (R04726, EC 2.3.1.179, 2.3.1.41). Catalysed by 3-oxoacyl-[acyl-carrier-protein] synthase I: BAbS19_I20340; 3-oxoacyl-[acyl-carrier-protein] synthase II: BAbS19_I04490, BAbS19_I08130, BAbS19_I08140.
(22) 3-Oxotetradecanoyl-[acp] => (3R)-3-Hydroxytetradecanoyl-[acyl-carrier protein]. (3R)-3-Hydroxytetradecanoyl-[acyl-carrier protein] + NADP+ <=> 3-Oxotetradecanoyl-[acp] + NADPH + H+ (R04566, EC 1.1.1.100). Catalysed by 3-oxoacyl-[acyl-carrier protein] reductase: BAbS19_I04470, BAbS19_II00280, BAbS19_II04360, BAbS19_II07650, BAbS19_II09040.
(23) (3R)-3-Hydroxytetradecanoyl-[acyl-carrier protein] => trans-Tetradec-2-enoyl-[acp]. (3R)-3-Hydroxytetradecanoyl-[acyl-carrier protein] <=> trans-Tetradec-2-enoyl-[acp] + H2O (R04568, EC 4.2.1.59). Catalysed by 3-hydroxyacyl-[acyl-carrier protein] dehydratase / trans-2-decenoyl-[acyl-carrier protein] isomerase: BAbS19_I20350; 3-hydroxyacyl-[acyl-carrier-protein] dehydratase: BAbS19_I10920.
(24) trans-Tetradec-2-enoyl-[acp] => Tetradecanoyl-[acp]. Tetradecanoyl-[acp] + NAD+ <=> trans-Tetradec-2-enoyl-[acp] + NADH + H+ (R04966, EC 1.3.1.9). Catalysed by enoyl-[acyl-carrier protein] reductase I: BAbS19_I04130, BAbS19_I20330. Alternatively: Tetradecanoyl-[acp] + NADP+ <=> trans-Tetradec-2-enoyl-[acp] + NADPH + H+ (R04967, EC 1.3.1.10). Catalysed by enoyl-[acyl-carrier protein] reductase I: BAbS19_I04130, BAbS19_I20330.
(25) Tetradecanoyl-[acp] + Malonyl-[acyl-carrier protein] => 3-Oxohexadecanoyl-[acp]. Tetradecanoyl-[acp] + Malonyl-[acyl-carrier protein] <=> 3-Oxohexadecanoyl-[acp] + CO2 + Acyl-carrier protein (R04968, EC 2.3.1.179, 2.3.1.41). Catalysed by 3-oxoacyl-[acyl-carrier-protein] synthase I: BAbS19_I20340; 3-oxoacyl-[acyl-carrier-protein] synthase II: BAbS19_I04490, BAbS19_I08130, BAbS19_I08140.
(26) 3-Oxohexadecanoyl-[acp] => (3R)-3-Hydroxypalmitoyl-[acyl-carrier protein]. (3R)-3-Hydroxypalmitoyl-[acyl-carrier protein] + NADP+ <=> 3-Oxohexadecanoyl-[acp] + NADPH + H+ (R04543, EC 1.1.1.100). Catalysed by 3-oxoacyl-[acyl-carrier protein] reductase: BAbS19_I04470, BAbS19_II00280, BAbS19_II04360, BAbS19_II07650, BAbS19_II09040.
(27) (3R)-3-Hydroxypalmitoyl-[acyl-carrier protein] => trans-Hexadec-2-enoyl-[acp]. (3R)-3-Hydroxypalmitoyl-[acyl-carrier protein] <=> trans-Hexadec-2-enoyl-[acp] + H2O (R04544, EC 4.2.1.59). Catalysed by 3-hydroxyacyl-[acyl-carrier protein] dehydratase / trans-2-decenoyl-[acyl-carrier protein] isomerase: BAbS19_I20350; 3-hydroxyacyl-[acyl-carrier-protein] dehydratase: BAbS19_I10920.
(28) trans-Hexadec-2-enoyl-[acp] => Hexadecanoyl-[acp]. Hexadecanoyl-[acp] + NAD+ <=> trans-Hexadec-2-enoyl-[acp] + NADH + H+ (R04969, EC 1.3.1.9). Catalysed by enoyl-[acyl-carrier protein] reductase I: BAbS19_I04130, BAbS19_I20330. Alternatively: Hexadecanoyl-[acp] + NADP+ <=> trans-Hexadec-2-enoyl-[acp] + NADPH + H+ (R04970, EC 1.3.1.10). Catalysed by enoyl-[acyl-carrier protein] reductase I: BAbS19_I04130, BAbS19_I20330.

Reaction sequence 2 (genes listed for only part of it)
(1) Acetyl-CoA => Malonyl-CoA. ATP + Acetyl-CoA + HCO3- <=> ADP + Orthophosphate + Malonyl-CoA (R00742, EC 6.4.1.2). Catalysed by acetyl-CoA carboxylase, biotin carboxylase subunit: BAbS19_I08640; acetyl-CoA carboxylase carboxyl transferase subunit alpha: BAbS19_I19040; acetyl-CoA carboxylase carboxyl transferase subunit beta: BAbS19_I19720; acetyl-CoA carboxylase biotin carboxyl carrier protein: BAbS19_I08650.
(2) Malonyl-CoA => Malonyl-[acyl-carrier protein]. Malonyl-CoA + Acyl-carrier protein <=> CoA + Malonyl-[acyl-carrier protein] (R01626, EC 2.3.1.39). Catalysed by [acyl-carrier-protein] S-malonyltransferase: BAbS19_I04460.
(3) From the substrate of step 1: Acetyl-CoA => Acetyl-[acyl-carrier protein]. Reaction R01624. No gene is listed for this step.
(4) Acetyl-[acyl-carrier protein] + Malonyl-[acyl-carrier protein] => Acetoacetyl-[acp]. Reaction R04355 (BAbS19_I20340, BAbS19_I04490, BAbS19_I08130, BAbS19_I08140), as in step 1 of reaction sequence 1.
  Alternative to steps 3-4: Acetyl-CoA + Malonyl-[acyl-carrier protein] => Acetoacetyl-[acp]. Acetyl-CoA + Malonyl-[acyl-carrier protein] <=> Acetoacetyl-[acp] + CoA + CO2 (R10707, EC 2.3.1.180). Catalysed by 3-oxoacyl-[acyl-carrier-protein] synthase III: BAbS19_I07470, BAbS19_II06960.

Reaction sequence 3 (genes listed for only part of it)
(1) Palmitoyl-CoA => trans-Hexadec-2-enoyl-CoA. Palmitoyl-CoA + FAD <=> trans-Hexadec-2-enoyl-CoA + FADH2 (R01279, EC 1.3.8.7). Catalysed by acyl-CoA dehydrogenase: BAbS19_II04140.
(2) trans-Hexadec-2-enoyl-CoA <=> (S)-3-Hydroxyhexadecanoyl-CoA. (S)-3-Hydroxyhexadecanoyl-CoA <=> trans-Hexadec-2-enoyl-CoA + H2O (R04738, EC 4.2.1.17). Catalysed by enoyl-CoA hydratase: BAbS19_I20460, BAbS19_II09740; 3-hydroxyacyl-CoA dehydrogenase / enoyl-CoA hydratase / 3-hydroxybutyryl-CoA epimerase: BAbS19_II04190.
(3) (S)-3-Hydroxyhexadecanoyl-CoA <=> 3-Oxopalmitoyl-CoA. (S)-3-Hydroxyhexadecanoyl-CoA + NAD+ <=> 3-Oxopalmitoyl-CoA + NADH + H+ (R04737, EC 1.1.1.35). Catalysed by 3-hydroxyacyl-CoA dehydrogenase / enoyl-CoA hydratase / 3-hydroxybutyryl-CoA epimerase: BAbS19_II04190.
(4) 3-Oxopalmitoyl-CoA <=> Tetradecanoyl-CoA + Acetyl-CoA. Reaction R03991. No gene is listed for this step.
(5) Tetradecanoyl-CoA => trans-Tetradec-2-enoyl-CoA. Tetradecanoyl-CoA + FAD <=> trans-Tetradec-2-enoyl-CoA + FADH2 (R03990, EC 1.3.8.7). Catalysed by acyl-CoA dehydrogenase: BAbS19_II04140.
(6) trans-Tetradec-2-enoyl-CoA <=> (S)-3-Hydroxytetradecanoyl-CoA. (S)-3-Hydroxytetradecanoyl-CoA <=> trans-Tetradec-2-enoyl-CoA + H2O (R04740, EC 4.2.1.17). Catalysed by enoyl-CoA hydratase: BAbS19_I20460, BAbS19_II09740; 3-hydroxyacyl-CoA dehydrogenase / enoyl-CoA hydratase / 3-hydroxybutyryl-CoA epimerase: BAbS19_II04190.
(7) (S)-3-Hydroxytetradecanoyl-CoA <=> 3-Oxotetradecanoyl-CoA. (S)-3-Hydroxytetradecanoyl-CoA + NAD+ <=> 3-Oxotetradecanoyl-CoA + NADH (R04739, EC 1.1.1.35). Catalysed by 3-hydroxyacyl-CoA dehydrogenase / enoyl-CoA hydratase / 3-hydroxybutyryl-CoA epimerase: BAbS19_II04190.
(8) 3-Oxotetradecanoyl-CoA <=> Lauroyl-CoA + Acetyl-CoA. Reaction R03858. No gene is listed for this step.
(9) Lauroyl-CoA => 2-trans-Dodecenoyl-CoA. Lauroyl-CoA + FAD <=> 2-trans-Dodecenoyl-CoA + FADH2 (R03857, EC 1.3.8.7). Catalysed by acyl-CoA dehydrogenase: BAbS19_II04140.
(10) 2-trans-Dodecenoyl-CoA <=> (S)-3-Hydroxydodecanoyl-CoA. (S)-3-Hydroxydodecanoyl-CoA <=> 2-trans-Dodecenoyl-CoA + H2O (R04170, EC 4.2.1.17). Catalysed by enoyl-CoA hydratase: BAbS19_I20460, BAbS19_II09740; 3-hydroxyacyl-CoA dehydrogenase / enoyl-CoA hydratase / 3-hydroxybutyryl-CoA epimerase: BAbS19_II04190.
(11) (S)-3-Hydroxydodecanoyl-CoA <=> 3-Oxododecanoyl-CoA. (S)-3-Hydroxydodecanoyl-CoA + NAD+ <=> 3-Oxododecanoyl-CoA + NADH + H+ (R04741, EC 1.1.1.35). Catalysed by 3-hydroxyacyl-CoA dehydrogenase / enoyl-CoA hydratase / 3-hydroxybutyryl-CoA epimerase: BAbS19_II04190.
(12) 3-Oxododecanoyl-CoA <=> Decanoyl-CoA + Acetyl-CoA. Reaction R04742. No gene is listed for this step.
(13) Decanoyl-CoA => trans-Dec-2-enoyl-CoA. Decanoyl-CoA + FAD <=> trans-Dec-2-enoyl-CoA + FADH2 (R04754, EC 1.3.8.7). Catalysed by acyl-CoA dehydrogenase: BAbS19_II04140.
(14) trans-Dec-2-enoyl-CoA <=> (S)-Hydroxydecanoyl-CoA. (S)-Hydroxydecanoyl-CoA <=> trans-Dec-2-enoyl-CoA + H2O (R04744, EC 4.2.1.17). Catalysed by enoyl-CoA hydratase: BAbS19_I20460, BAbS19_II09740; 3-hydroxyacyl-CoA dehydrogenase / enoyl-CoA hydratase / 3-hydroxybutyryl-CoA epimerase: BAbS19_II04190.
(15) (S)-Hydroxydecanoyl-CoA <=> 3-Oxodecanoyl-CoA. Reaction R04743. No gene is listed for this step.
(16) 3-Oxodecanoyl-CoA <=> Octanoyl-CoA + Acetyl-CoA. Reaction R03778. No gene is listed for this step.
(17) Octanoyl-CoA => trans-Oct-2-enoyl-CoA. Octanoyl-CoA + FAD <=> trans-Oct-2-enoyl-CoA + FADH2 (R03777, EC 1.3.8.7). Catalysed by acyl-CoA dehydrogenase: BAbS19_II04140.
(18) trans-Oct-2-enoyl-CoA <=> (S)-3-Hydroxyoctanoyl-CoA. (S)-3-Hydroxyoctanoyl-CoA <=> trans-Oct-2-enoyl-CoA + H2O (R04746, EC 4.2.1.17). Catalysed by enoyl-CoA hydratase: BAbS19_I20460, BAbS19_II09740; 3-hydroxyacyl-CoA dehydrogenase / enoyl-CoA hydratase / 3-hydroxybutyryl-CoA epimerase: BAbS19_II04190.
(19) (S)-3-Hydroxyoctanoyl-CoA <=> 3-Oxooctanoyl-CoA. (S)-3-Hydroxyoctanoyl-CoA + NAD+ <=> 3-Oxooctanoyl-CoA + NADH + H+ (R04745, EC 1.1.1.35). Catalysed by 3-hydroxyacyl-CoA dehydrogenase / enoyl-CoA hydratase / 3-hydroxybutyryl-CoA epimerase: BAbS19_II04190.
(20) 3-Oxooctanoyl-CoA <=> Hexanoyl-CoA + Acetyl-CoA. Reaction R04747. No gene is listed for this step.
(21) Hexanoyl-CoA => trans-Hex-2-enoyl-CoA. Hexanoyl-CoA + FAD <=> trans-Hex-2-enoyl-CoA + FADH2 (R04751, EC 1.3.8.1, 1.3.8.7). Catalysed by butyryl-CoA dehydrogenase: BAbS19_II07330; acyl-CoA dehydrogenase: BAbS19_II04140.
(22) trans-Hex-2-enoyl-CoA <=> (S)-Hydroxyhexanoyl-CoA. (S)-Hydroxyhexanoyl-CoA <=> trans-Hex-2-enoyl-CoA + H2O (R04749, EC 4.2.1.17). Catalysed by enoyl-CoA hydratase: BAbS19_I20460, BAbS19_II09740; 3-hydroxyacyl-CoA dehydrogenase / enoyl-CoA hydratase / 3-hydroxybutyryl-CoA epimerase: BAbS19_II04190.
(23) (S)-Hydroxyhexanoyl-CoA <=> 3-Oxohexanoyl-CoA. (S)-Hydroxyhexanoyl-CoA + NAD+ <=> 3-Oxohexanoyl-CoA + NADH + H+ (R04748, EC 1.1.1.35). Catalysed by 3-hydroxyacyl-CoA dehydrogenase / enoyl-CoA hydratase / 3-hydroxybutyryl-CoA epimerase: BAbS19_II04190.
(24) 3-Oxohexanoyl-CoA <=> Butanoyl-CoA + Acetyl-CoA. Acetyl-CoA + Butanoyl-CoA <=> CoA + 3-Oxohexanoyl-CoA (R01177, EC 2.3.1.9). Catalysed by acetyl-CoA C-acetyltransferase: BAbS19_I16650, BAbS19_II04180, BAbS19_II07320.
(25) Butanoyl-CoA <=> Crotonoyl-CoA. Butanoyl-CoA + FAD <=> FADH2 + Crotonoyl-CoA (R01175, EC 1.3.8.1, 1.3.8.7). Catalysed by butyryl-CoA dehydrogenase: BAbS19_II07330; acyl-CoA dehydrogenase: BAbS19_II04140.
(26) Crotonoyl-CoA <=> (S)-3-Hydroxybutanoyl-CoA. (S)-3-Hydroxybutanoyl-CoA <=> Crotonoyl-CoA + H2O (R03026, EC 4.2.1.17). Catalysed by enoyl-CoA hydratase: BAbS19_I20460, BAbS19_II09740; 3-hydroxyacyl-CoA dehydrogenase / enoyl-CoA hydratase / 3-hydroxybutyryl-CoA epimerase: BAbS19_II04190.
(27) (S)-3-Hydroxybutanoyl-CoA <=> Acetoacetyl-CoA. (S)-3-Hydroxybutanoyl-CoA + NAD+ <=> Acetoacetyl-CoA + NADH + H+ (R01975, EC 1.1.1.35). Catalysed by 3-hydroxyacyl-CoA dehydrogenase / enoyl-CoA hydratase / 3-hydroxybutyryl-CoA epimerase: BAbS19_II04190.
(28) Acetoacetyl-CoA <=> Acetyl-CoA. 2 Acetyl-CoA <=> CoA + Acetoacetyl-CoA (R00238, EC 2.3.1.9). Catalysed by acetyl-CoA C-acetyltransferase: BAbS19_I16650, BAbS19_II04180, BAbS19_II07320.

Further reactions
  Hexadecanoic acid => Palmitoyl-CoA. ATP + Hexadecanoic acid + CoA <=> AMP + Palmitoyl-CoA + Diphosphate (R01280, EC 6.2.1.3). Catalysed by long-chain-fatty-acid---CoA ligase: BAbS19_I02900.
  Hexadecanoyl-[acp] => 3-Oxostearoyl-[acp]. Hexadecanoyl-[acp] + Malonyl-[acyl-carrier protein] <=> 3-Oxostearoyl-[acp] + Acyl-carrier protein + CO2 (R07762, EC 2.3.1.179, 2.3.1.41). Catalysed by 3-oxoacyl-[acyl-carrier-protein] synthase I: BAbS19_I20340; 3-oxoacyl-[acyl-carrier-protein] synthase II: BAbS19_I04490, BAbS19_I08130, BAbS19_I08140.
  3-Oxostearoyl-[acp] => (3R)-3-Hydroxyoctadecanoyl-[acyl-carrier protein]. 3-Oxostearoyl-[acp] + NADPH + H+ <=> (3R)-3-Hydroxyoctadecanoyl-[acyl-carrier protein] + NADP+ (R07763, EC 1.1.1.100). Catalysed by 3-oxoacyl-[acyl-carrier protein] reductase: BAbS19_I04470, BAbS19_II00280, BAbS19_II04360, BAbS19_II07650, BAbS19_II09040.
  (3R)-3-Hydroxyoctadecanoyl-[acyl-carrier protein] => (2E)-Octadecenoyl-[acp]. (3R)-3-Hydroxyoctadecanoyl-[acyl-carrier protein] <=> (2E)-Octadecenoyl-[acp] + H2O (R07764, EC 2.3.1.-, 4.2.1.-). Catalysed by 3-hydroxyacyl-[acyl-carrier-protein] dehydratase: BAbS19_I10920.
  (2E)-Octadecenoyl-[acp] => Octadecanoyl-[acyl-carrier protein]. (2E)-Octadecenoyl-[acp] + NADH + H+ <=> Octadecanoyl-[acyl-carrier protein] + NAD+ (R07765, EC 1.3.1.9). Catalysed by enoyl-[acyl-carrier protein] reductase I: BAbS19_I04130, BAbS19_I20330.

Name of this pathway: Fatty acid metabolism - Brucella abortus S19
KEGG pathway bmc01212
Class: Pathway map

Modules complete in this genome
  beta-Oxidation, acyl-CoA synthesis (M00086)
  Fatty acid biosynthesis, initiation (M00082)
  Fatty acid biosynthesis, elongation (M00083)
